The Consensus Genome-Scale Metabolic Model of Yeast (hongzhonglu/digital_cell_course): Complex alcohol metabolism
Organism: Saccharomyces cerevisiae S288C
11 reactions and 12 genes.

1. 3-methyl-2-oxobutanoate decarboxylase, EC 4.1.1.-, 4.1.1.1, 4.1.1.43, 4.1.1.74
   3-methyl-2-oxobutanoate + H+ → carbon dioxide + isobutyraldehyde  (cytoplasm)
   Genes: PDC6 [YGR087C] or PDC1 [YLR044C] or PDC5 [YLR134W]
   Evidence: PMID 12902239

2. aldehyde dehydrogenase (isobutyl alcohol, NAD), EC 1.1.1.-, 1.1.1.1, 1.1.1.284
   H+ + isobutyraldehyde + NADH → isobutanol + NAD  (cytoplasm)
   Genes: ADH5 [YBR145W] or SFA1 [YDL168W] or ADH1 [YOL086C]
   Evidence: PMID 12702265

3. aldehyde dehydrogenase (isobutyl alcohol, NADP), EC 1.1.1.2
   H+ + isobutyraldehyde + NADPH → isobutanol + NADP(+)  (cytoplasm)
   Genes: ADH7 [YCR105W] or ADH6 [YMR318C]
   Evidence: PMID 11742541, 12423374

4. 3-methyl-2-oxopentanoate decarboxylase, EC 4.1.1.-, 4.1.1.1, 4.1.1.43, 4.1.1.74
   (S)-3-methyl-2-oxopentanoate + H+ → 2-methylbutanal + carbon dioxide  (cytoplasm)
   Genes: THI3 [YDL080C] or PDC6 [YGR087C] or PDC1 [YLR044C] or PDC5 [YLR134W]
   Evidence: PMID 12902239

5. aldehyde dehydrogenase (2-methylbutanol, NAD), EC 1.1.1.-, 1.1.1.1, 1.1.1.284
   2-methylbutanal + H+ + NADH → 2-methylbutanol + NAD  (cytoplasm)
   Genes: ADH5 [YBR145W] or SFA1 [YDL168W] or ADH1 [YOL086C]
   Evidence: PMID 12702265

6. aldehyde dehydrogenase (2-methylbutanol, NADP), EC 1.1.1.-, 1.1.1.2
   2-methylbutanal + H+ + NADPH → 2-methylbutanol + NADP(+)  (cytoplasm)
   Genes: ADH7 [YCR105W] or YPR1 [YDR368W] or ADH6 [YMR318C]
   Evidence: PMID 12210903, 12423374

7. aldehyde dehydrogenase (2-methylbutanol, NAD), EC 1.1.1.1
   2-methylbutanal + H+ + NADH → 2-methylbutanol + NAD  (mitochondrion)
   Genes: ADH4 [YGL256W] or ADH3 [YMR083W]
   Evidence: PMID 12499363

8. aldehyde dehydrogenase (isoamyl alcohol, NAD), EC 1.1.1.-, 1.1.1.1, 1.1.1.284
   3-methylbutanal + H+ + NADH → isoamylol + NAD  (cytoplasm)
   Genes: ADH5 [YBR145W] or SFA1 [YDL168W] or ADH1 [YOL086C]
   Evidence: PMID 12702265
   Note: MetaNetX ID curated (PR #220)

9. aldehyde dehydrogenase (isoamyl alcohol, NAD), EC 1.1.1.1
   3-methylbutanal + H+ + NADH → isoamylol + NAD  (mitochondrion)
   Genes: ADH4 [YGL256W] or ADH3 [YMR083W]
   Evidence: PMID 12499363
   Note: MetaNetX ID curated (PR #220)

10. aldehyde dehydrogenase (isoamyl alcohol, NADP), EC 1.1.1.2
   3-methylbutanal + H+ + NADPH → isoamylol + NADP(+)  (cytoplasm)
   Genes: ADH7 [YCR105W] or ADH6 [YMR318C]
   Evidence: PMID 11742541, 12423374
   Note: MetaNetX ID curated (PR #220)

11. aldehyde dehydrogenase (isobutyl alcohol, NAD), EC 1.1.1.1
   H+ + isobutyraldehyde + NADH → isobutanol + NAD  (mitochondrion)
   Genes: ADH4 [YGL256W] or ADH3 [YMR083W]
   Evidence: PMID 12499363

Genes: PDC6, PDC1, PDC5, THI3, ADH5, SFA1, ADH1, ADH4, ADH3, ADH7, YPR1, ADH6